Thiamine metabolism in Phaeobacter gallaeciensis (strain 2.10)
Subsystem of Path2Models BMID000000142247, a genome-scale metabolic model of Phaeobacter gallaeciensis (strain 2.10). It holds 10 reactions and 9 genes.
The model assigns no subsystems; reactions are grouped by the KEGG pathway of their KEGG reaction, so a group may be only a fragment of its pathway. Arrows are two-way because the pipeline did not curate directions.

1. ATP:thiamine-diphosphate phosphotransferase, EC 2.7.4.15, 2.7.6.2
   Thiamin triphosphate + ADP <-> ATP + Thiamine diphosphate  (intracellular)
   Genes: PGA2_c21750

2. ATP:thiamine diphosphotransferase, EC 2.7.6.2
   H(+) + AMP + Thiamine diphosphate <-> ATP + Thiamine  (intracellular)
   Genes: PGA2_c21750

3. Thiamin-triphosphate phosphohydrolase, EC 3.6.1.28
   Thiamin triphosphate + H2O <-> H(+) + Thiamine diphosphate + phosphate  (intracellular)
   Genes: PGA2_c21750

4. glycine oxidase, EC 1.4.3.19
   2-iminoacetate <-> glycine  (intracellular)
   Genes: PGA2_c08820

5. L-cysteine:[ThiI] sulfurtransferase, EC 2.8.1.7
   L-cysteine zwitterion + [Enzyme]-cysteine <-> L-alanine zwitterion + [Enzyme]-S-sulfanylcysteine  (intracellular)
   Genes: PGA2_c15250 or PGA2_c15320

6. ATP:4-amino-2-methyl-5-phosphomethylpyrimidine phosphotransferase, EC 2.7.4.7
   2-Methyl-4-amino-5-hydroxymethylpyrimidine diphosphate + ADP <-> ATP + 4-amino-2-methyl-5-phosphonatomethylpyrimidine(2-)  (intracellular)
   Genes: PGA2_c08770

7. ATP:4-amino-5-hydroxymethyl-2-methylpyrimidine 5-phosphotransferase, EC 2.7.1.49
   H(+) + ADP + 4-amino-2-methyl-5-phosphonatomethylpyrimidine(2-) <-> ATP + 4-amino-5-hydroxymethyl-2-methylpyrimidine  (intracellular)
   Genes: PGA2_c08770

8. R03472
   4-amino-5-hydroxymethyl-2-methylpyrimidine <-> 5-amino-1-(5-phosphonato-D-ribosyl)imidazol-3-ium  (intracellular)
   Genes: PGA2_c08830

9. 2-methyl-4-amino-5-hydroxymethylpyrimidine-diphosphate:4-methyl-5-(2-phosphoethyl)-thiazole 2-methyl-4-aminopyridine-5-methenyltransferase, EC 2.5.1.3
   H(+) + 2-Methyl-4-amino-5-hydroxymethylpyrimidine diphosphate + 4-methyl-5-(2-phosphonatooxyethyl)thiazole(2-) <-> diphosphate(3-) + thiamine(1+) monophosphate(2-)  (intracellular)
   Genes: PGA2_c08790 or PGA2_c14980

10. 1-Deoxy-D-xylulose-5-phosphate pyruvate-lyase (carboxylating), EC 2.2.1.7
   H(+) + pyruvate + D-glyceraldehyde 3-phosphate <-> CO(2) + 1-deoxy-D-xylulose 5-phosphate(2-)  (intracellular)
   Genes: PGA2_c32380

Genes: PGA2_c21750, PGA2_c08820, PGA2_c15250, PGA2_c15320, PGA2_c08830, PGA2_c08770, PGA2_c08790, PGA2_c14980, PGA2_c32380